# De Novo Triacylglycerol Biosynthesis TG(a-21:0/14:0/i-21:0) (SMP0110430, PW111473)

Organism: Bos taurus
Category: Metabolic

## Reactions and transport
1. NADH + Dihydroxyacetone phosphate + Hydrogen Ion => NAD + Glycerol 3-phosphate; catalyst: Glycerol-3-phosphate dehydrogenase [NAD(+)], cytoplasmic (GPD1)
2. Anteisoheneicosanoyl-CoA + Glycerol 3-phosphate => Coenzyme A + LPA(a-21:0/0:0); catalyst: Dihydroxyacetone phosphate acyltransferase (GNPAT)
3. Transport: LPA(a-21:0/0:0) [Mitochondrial Outer Membrane] => LPA(a-21:0/0:0) [Endoplasmic Reticulum Membrane]
4. LPA(a-21:0/0:0) + Tetradecanoyl-CoA => Coenzyme A + PA(a-21:0/14:0); catalyst: 1-acyl-sn-glycerol-3-phosphate acyltransferase alpha (AGPAT1)
5. Water + PA(a-21:0/14:0) => DG(a-21:0/14:0/0:0) + Phosphate; catalyst: Lipin 1 (LPIN1)
6. DG(a-21:0/14:0/0:0) + Isoheneicosanoyl-CoA => Coenzyme A + TG(a-21:0/14:0/i-21:0); catalyst: Diacylglycerol O-acyltransferase 1 (DGAT1)

## Linked pathways
Glycolysis via Dihydroxyacetone phosphate

## Proteins
Glycerol-3-phosphate dehydrogenase [NAD(+)], cytoplasmic (GPD1, Q5EA88); Dihydroxyacetone phosphate acyltransferase (GNPAT, A4IF87); Lipin 1 (LPIN1, E1BPE8); Diacylglycerol O-acyltransferase 1 (DGAT1, Q8MK44); 1-acyl-sn-glycerol-3-phosphate acyltransferase alpha (AGPAT1, Q95JH2)

## Metabolites
Anteisoheneicosanoyl-CoA; Coenzyme A; DG(a-21:0/14:0/0:0); Dihydroxyacetone phosphate; Glycerol 3-phosphate; Hydrogen Ion; Isoheneicosanoyl-CoA; LPA(a-21:0/0:0); NAD; NADH; PA(a-21:0/14:0); Phosphate; TG(a-21:0/14:0/i-21:0); Tetradecanoyl-CoA; Water

## Description
A triglyceride (TG, triacylglycerol, TAG, or triacylglyceride) is an ester derived from glycerol and three fatty acids. Triglycerides are the main constituents of body fat in humans and other animals, as well as vegetable fat. They are also present in the blood to enable the bidirectional transference of adipose fat and blood glucose from the liver, and are a major component of human skin oils (Wikipedia). De novo biosynthesis of triglycerides is also known as the phosphatidic acid pathway, and it is mainly associated with the liver and adipose tissue. All membrane-localized enzymes are coloured dark green in the image. First, dihydroxyacetone phosphate (or glycerone phosphate) from glycolysis is used by the cytosolic enzyme glycerol-3-phosphate dehydrogenase [NAD(+)] to synthesize sn-glycerol 3-phosphate. Second, the mitochondrial outer membrane enzyme glycerol-3-phosphate acyltransferase esterifies an acyl-group to the sn-1 position of sn-glycerol 3-phosphate to form 1-acyl-sn-glycerol 3-phosphate (lysophosphatidic acid or LPA). The next three steps are localized to the endoplasmic reticulum membrane. The enzyme 1-acyl-sn-glycerol-3-phosphate acyltransferase converts LPA into phosphatidic acid (1,2-diacyl-sn-glycerol 3-phosphate) by esterifying an acyl-group to the sn-2 position of the glycerol backbone. Next, magnesium-dependent phosphatidate phosphatase catalyzes the conversion of phosphatidic acid into diacylglycerol. Last, the enzyme diacylglycerol O-acyltransferase synthesizes triacylglycerol from diacylglycerol and a fatty acyl-CoA.